A KEGG organism pathway
Organism: Klebsiella aerogenes EA1509E (Prokaryotes > Bacteria > Enterobacteria > Klebsiella)
Genes are placed on KEGG's reference pathway by orthology. The organism may not use every step.

Reaction sequence 1
1. L-Aspartate => Iminoaspartate. L-Aspartate + Oxygen <=> Iminoaspartate + Hydrogen peroxide (R00481, EC 1.4.3.16). Catalysed by L-aspartate oxidase: CCG33929. Alternatively: L-Aspartate + NAD+ <=> Iminoaspartate + NADH + H+ (R07410, EC 1.4.1.21). Catalysed by aspartate dehydrogenase: CCG33381. Alternatively: L-Aspartate + NADP+ <=> Iminoaspartate + NADPH + H+ (R07407, EC 1.4.1.21). Catalysed by aspartate dehydrogenase: CCG33381.
2. Iminoaspartate => Quinolinate. Quinolinate + 2 H2O + Orthophosphate <=> Iminoaspartate + Glycerone phosphate (R04292, EC 2.5.1.72). Catalysed by quinolinate synthase: CCG31119.
3. Quinolinate => Nicotinate D-ribonucleotide. Nicotinate D-ribonucleotide + Diphosphate + CO2 <=> Quinolinate + 5-Phospho-alpha-D-ribose 1-diphosphate (R03348, EC 2.4.2.19). Catalysed by nicotinate-nucleotide pyrophosphorylase (carboxylating): CCG31716.
4. Nicotinate D-ribonucleotide <=> Deamino-NAD+. ATP + Nicotinate D-ribonucleotide <=> Diphosphate + Deamino-NAD+ (R03005, EC 2.7.7.1, 2.7.7.18). Catalysed by nicotinate-nucleotide adenylyltransferase: CCG31195; HTH-type transcriptional regulator, transcriptional repressor of NAD biosynthesis genes: CCG31867.
5. Deamino-NAD+ => NAD+. ATP + Deamino-NAD+ + Ammonia <=> AMP + Diphosphate + NAD+ (R00189, EC 6.3.1.5). Catalysed by NAD+ synthase: CCG29624.

Further reactions
- Succinate semialdehyde => Succinate. Succinate semialdehyde + NAD+ + H2O <=> Succinate + NADH + H+ (R00713, EC 1.2.1.16, 1.2.1.24). Catalysed by succinate-semialdehyde dehydrogenase / glutarate-semialdehyde dehydrogenase: CCG30730, CCG31544, CCG31943; succinate-semialdehyde dehydrogenase: CCG30165.
- Succinate semialdehyde => Succinate. Succinate semialdehyde + NADP+ + H2O <=> Succinate + NADPH + H+ (R00714, EC 1.2.1.16, 1.2.1.79). Catalysed by succinate-semialdehyde dehydrogenase / glutarate-semialdehyde dehydrogenase: CCG30730, CCG31544, CCG31943; succinate-semialdehyde dehydrogenase: CCG30165.
- Nicotinate D-ribonucleotide <=> Nicotinate. Nicotinate D-ribonucleotide + Diphosphate + ADP + Orthophosphate <=> Nicotinate + 5-Phospho-alpha-D-ribose 1-diphosphate + ATP + H2O + H+ (R01724, EC 6.3.4.21). Catalysed by nicotinate phosphoribosyltransferase: CCG30909.
- Nicotinate D-ribonucleotide => Nicotinate D-ribonucleoside. Nicotinate D-ribonucleotide + H2O <=> Nicotinate D-ribonucleoside + Orthophosphate (R03346, EC 3.1.3.5). Catalysed by 5'-nucleotidase: CCG31175; 5'/3'-nucleotidase: CCG30099, CCG33621; 5'-nucleotidase / UDP-sugar diphosphatase: UDP-sugar (CCG31369).
- Nicotinate D-ribonucleoside <=> Nicotinate. Nicotinate D-ribonucleoside + Orthophosphate <=> Nicotinate + alpha-D-Ribose 1-phosphate + H+ (R02295, EC 2.4.2.1). Catalysed by purine-nucleoside phosphorylase: CCG31872.
- Deamino-NAD+ => Nicotinate D-ribonucleotide. Deamino-NAD+ + H2O <=> AMP + Nicotinate D-ribonucleotide (R03004, EC 3.6.1.22, 3.6.1.9). Catalysed by NAD+ diphosphatase: CCG32361; nucleoside triphosphate diphosphatase: CCG33600.
- Nicotinamide => Nicotinate. Nicotinamide + H2O <=> Nicotinate + Ammonia (R01268, EC 3.5.1.19). Catalysed by nicotinamidase/pyrazinamidase: CCG29594.
- NAD+ => Nicotinamide D-ribonucleotide. NAD+ + H2O <=> AMP + Nicotinamide D-ribonucleotide (R00103, EC 3.6.1.22, 3.6.1.9). Catalysed by NAD+ diphosphatase: CCG32361; nucleoside triphosphate diphosphatase: CCG33600.
- Nicotinamide D-ribonucleotide <=> NAD+. ATP + Nicotinamide D-ribonucleotide <=> Diphosphate + NAD+ (R00137, EC 2.7.7.1, 2.7.7.18). Catalysed by nicotinate-nucleotide adenylyltransferase: CCG31195; HTH-type transcriptional regulator, transcriptional repressor of NAD biosynthesis genes: CCG31867.
- NAD+ => NADP+. ATP + NAD+ <=> ADP + NADP+ (R00104, EC 2.7.1.23). Catalysed by NAD+ kinase: CCG33893.
- NAD+ <=> NADP+. NADPH + NAD+ <=> NADP+ + NADH (R00112, EC 1.6.1.1). Catalysed by NAD(P) transhydrogenase: CCG32470.
- NAD+ => Nicotinamide. NAD+ + Histone N6-acetyl-L-lysine + H2O <=> Nicotinamide + Histone-L-lysine + O-Acetyl-ADP-ribose + H+ (R10633, EC 2.3.1.286). Catalysed by NAD-dependent protein deacetylase/lipoamidase: CCG30622.
- NAD+ => Nicotinamide. NAD+ + Protein N6-acetyl-L-lysine + H2O <=> Nicotinamide + Protein lysine + O-Acetyl-ADP-ribose + H+ (R10634, EC 2.3.1.286). Catalysed by NAD-dependent protein deacetylase/lipoamidase: CCG30622.
- NAD+ <=> NADP+. NADPH + NAD+ + H+ <=> NADP+ + NADH + H+ (R13176, EC 7.1.1.1). Catalysed by proton-translocating NAD(P)+ transhydrogenase subunit alpha: CCG30271; proton-translocating NAD(P)+ transhydrogenase subunit beta: CCG30270.
- Nicotinamide D-ribonucleotide => Nicotinate D-ribonucleotide. Nicotinamide D-ribonucleotide + H2O <=> Nicotinate D-ribonucleotide + Ammonia (R02322, EC 3.5.1.42). Catalysed by nicotinamide-nucleotide amidase: C-terminal (CCG33689).
- Nicotinamide D-ribonucleotide => Nicotinamide-beta-riboside. Nicotinamide D-ribonucleotide + H2O <=> Nicotinamide-beta-riboside + Orthophosphate (R02323, EC 3.1.3.5). Catalysed by 5'-nucleotidase: CCG31175; 5'/3'-nucleotidase: CCG30099, CCG33621; 5'-nucleotidase / UDP-sugar diphosphatase: UDP-sugar.
- Nicotinamide-beta-riboside <=> Nicotinamide. Nicotinamide-beta-riboside + Orthophosphate <=> Nicotinamide + alpha-D-Ribose 1-phosphate (R02294, EC 2.4.2.1). Catalysed by purine-nucleoside phosphorylase: CCG31872.
- Nicotinamide-beta-riboside => Nicotinamide D-ribonucleotide. ATP + Nicotinamide-beta-riboside <=> ADP + Nicotinamide D-ribonucleotide (R02324, EC 2.7.1.22). Catalysed by HTH-type transcriptional regulator, transcriptional repressor of NAD biosynthesis genes: CCG31867.

The pathway described above: Nicotinate and nicotinamide metabolism - Klebsiella aerogenes EA1509E
KEGG pathway ear00760
Class: Metabolism > Metabolism of cofactors and vitamins

Modules complete in this genome
- NAD biosynthesis, aspartate => quinolinate => NAD (M00115)
